SRR9219854.asm1 (Gibbons-Lab/2021_microbiome_course_data): Membrane bioenergetics
Organism: an organism or community that the file does not name
5 reactions and 16 genes.
The model file names no subsystems; reactions are grouped by the subsystem or pathway that their identifiers have in BiGG, VMH, KEGG or MetaCyc, so a group may be only a fragment of its pathway.

1. Menaquinol oxidase  71 protons
   2 H+ [cytosol] + Menaquinol 7 [cytosol] + 0.5 O2 [cytosol] -> H2O [cytosol] + 2 H+ [extracellular space] + Menaquinone 7 [cytosol]
   Genes: (k141_239_11 and k141_239_12) or (k141_70_66 and k141_70_67) or (k141_239_11 and k141_53_160 and k141_53_69 and k141_53_70)
   MetaNetX MNXR97037

2. Menauinol oxidase  72 protons
   4 H+ [cytosol] + Menaquinol 7 [cytosol] + 0.5 O2 [cytosol] -> H2O [cytosol] + 4 H+ [extracellular space] + Menaquinone 7 [cytosol]
   Genes: k141_70_65 and k141_70_66 and k141_70_67
   MetaNetX MNXR97038

3. FMN reductase  NADPH dependent
   FMN C17H19N4O9P + H+ + NADPH -> Flavin mononucleotide reduced C17H21N4O9P + NADP+  (cytosol)
   Genes: k141_53_35
   MetaNetX MNXR99608

4. Heme O synthase, EC 2.5.1.-
   Farnesyl diphosphate + H2O + Protoheme -> Heme O C49H56FeN4O5 + Diphosphate  (cytosol)
   Genes: k141_70_69
   Rhea 28070, 28071; KEGG R07411; MetaNetX MNXR100596

5. Nitrate reductase
   2 H+ [cytosol] + Menaquinol 7 [cytosol] + Nitrate [cytosol] -> H2O [cytosol] + 2 H+ [extracellular space] + Menaquinone 7 [cytosol] + Nitrite [cytosol]
   Genes: k141_27_62 or (k141_27_62 and k141_63_5) or (k141_131_11 and k141_131_12 and k141_131_13) or (k141_131_11 and k141_131_12 and k141_131_14)
   MetaNetX MNXR102059

Genes: k141_239_11, k141_239_12, k141_70_66, k141_70_67, k141_53_160, k141_53_69, k141_53_70, k141_70_65, k141_53_35, k141_70_69, k141_27_62, k141_63_5, k141_131_11, k141_131_12, k141_131_13, k141_131_14